Reactions with no subsystem in Methylocystis bryophila
Subsystem of mbry_add_from_modelseed_3_2 (xinlia/BuildGEM), a genome-scale metabolic model of Methylocystis bryophila. It holds 14 reactions.

- Acyl-[acyl-carrier protein] + NAD <=> trans-2,3-Dehydroacyl-[acyl-carrier protein] + NADH + H+ in the cytosol. acyl-[acyl-carrier-protein]:NAD+ oxidoreductase (EC 1.3.1.9), no gene assigned.
- NADP + Acyl-[acyl-carrier protein] <=> NADPH + H+ + trans-2,3-Dehydroacyl-[acyl-carrier protein] in the cytosol. Acyl-[acyl-carrier protein]:NADP+ oxidoreductase (A-specific) (EC 1.3.1.10, 1.3.1.104, 1.3.1.39), no gene assigned.
- Malonyl-acyl-carrierprotein- + Acyl-[acyl-carrier protein] => CO2 + ACP + 3-Oxoacyl-[acyl-carrier protein] in the cytosol. Acyl-[acyl-carrier-protein]:malonyl-[acyl-carrier-protein] C-acyltransferase (decarboxylating) (EC 2.3.1.41), no gene assigned.
- 0.00309647 Mn2+ + 0.00309647 Zn2+ + 0.00309647 Cu2+ + 0.00309647 Ca2+ + 0.00309647 K+ + 0.00309647 Mg + 0.00309647 Spermidine + 0.00309647 2-Demethylmenaquinone 8 + 0.0250106 core oligosaccharide lipid A + 0.00309647 Menaquinone 8 + 0.010648 phosphatidylethanolamine dioctadecanoyl + 0.010648 Phosphatidylglycerol dioctadecanoyl + 0.00309647 Ubiquinone-8 + 0.0250106 Peptidoglycan polymer (n subunits) + 0.010648 Diisoheptadecanoylphosphatidylethanolamine + 0.010648 Dianteisoheptadecanoylphosphatidylethanolamine + 0.010648 Diisoheptadecanoylphosphatidylglycerol + 0.010648 Dianteisoheptadecanoylphosphatidylglycerol + 0.010648 Stearoylcardiolipin (B. subtilis) + 0.010648 Isoheptadecanoylcardiolipin (B. subtilis) + 0.010648 Anteisoheptadecanoylcardiolipin (B. subtilis) + Protein biosynthesis + DNA replication + RNA transcription + 35.5403 H2O + 40.1102 ATP + 0.00309647 NAD + 0.00309647 NADP + 0.00309647 CoA + 0.00309647 FAD + 0.00309647 Pyridoxal phosphate + 0.00309647 S-Adenosyl-L-methionine + 0.219088 L-Glutamate + 0.00309647 Heme + 0.50987 Glycine + 0.427934 L-Alanine + 0.135407 GTP + 0.285438 L-Lysine + 0.200831 L-Aspartate + 0.00309647 GSH + 0.00309647 Sulfate + 0.246697 L-Arginine + 0.0841036 CTP + 0.219088 L-Glutamine + 0.179456 L-Serine + 0.00309647 TPP + 0.127801 L-Methionine + 0.0908319 UTP + 0.0472019 L-Tryptophan + 0.154519 L-Phenylalanine + 0.120677 L-Tyrosine + 0.0761465 L-Cysteine + 0.00309647 Tetrahydrofolate + 0.00309647 Cl- + 0.375389 L-Leucine + 0.0160207 dATP + 0.00309647 Putrescine + 0.0792636 L-Histidine + 0.184355 L-Proline + 0.200831 L-Asparagine + 0.00309647 Co2+ + 0.352233 L-Valine + 0.211073 L-Threonine + 0.00309647 Calomide + 0.00309647 10-Formyltetrahydrofolate + 0.00309647 Riboflavin + 0.0160207 dGTP + 0.241799 L-Isoleucine + 0.00309647 5-Methyltetrahydrofolate + 0.0160207 dCTP + 0.0160207 TTP + 0.00309647 Siroheme + 0.0250106 Bactoprenyl diphosphate + 0.00309647 Fe2+ + 0.00309647 fe3 + 0.00309647 ACP => Biomass + 0.0250106 Peptidoglycan polymer (n-1 subunits) + 40 ADP + 39.9969 Phosphate + 0.484601 PPi + 40 H+ + 0.00309647 Dimethylbenzimidazole + 0.00309647 Cobinamide + 0.00309647 apo-ACP in the cytosol. GramNegativeBiomass auto biomass, no gene assigned.
- Long-chain carboxylate + ATP + CoA => Acyl-CoA + PPi + AMP in the cytosol. Long-chain carboxylate:CoA ligase (AMP-forming) (EC 6.2.1.3), no gene assigned.
- NAD + CoA + 3-Oxo-2-methylpropanoate => NADH + CO2 + Propionyl-CoA in the cytosol. 2-Methyl-3-oxopropanoate:NAD+ oxidoreductase (CoA-propanoylating) (EC 1.2.1.27), no gene assigned.
- ATP + D-Fructose => ADP + H+ + D-fructose-6-phosphate in the cytosol. ATP:D-fructose 6-phosphotransferase (EC 2.7.1.1, 2.7.1.4), no gene assigned.
- D-glucose-6-phosphate <=> D-fructose-6-phosphate in the cytosol. D-glucose-6-phosphate aldose-ketose-isomerase (EC 5.3.1.9), no gene assigned.
- ATP + N-Acetyl-D-glucosamine => ADP + H+ + N-Acetyl-D-glucosamine1-phosphate in the cytosol. ATP:N-acetyl-D-glucosamine 1-phosphotransferase (EC 2.7.1.162), no gene assigned.
- UDP-N-acetyl-D-mannosamine + Undecaprenyl diphospho N-acetyl-glucosamine => (GlcNAc)1(ManNAc)1(PP-Und)1 + UDP in the cytosol. UDP-N-acetyl-D-mannosamine:N-acetyl-beta-D-glucosaminyldiphosphoundecaprenol beta-1,4-N-acetylmannosaminyltransferase, no gene assigned.
- Acetylhistone + H2O + NAD => Histone-L-lysine + 2''-O-acetyl-ADP-ribose + Nicotinamide in the cytosol. nan, no gene assigned.
- O2 + L-Phenylalanine + Tetrahydrobiopterin => L-Tyrosine + 4a-Hydroxytetrahydrobiopterin in the cytosol. L-phenylalanine,tetrahydrobiopterin:oxygen oxidoreductase(4-hydroxylating) (EC 1.14.16.1), no gene assigned.
- 4a-Hydroxytetrahydrobiopterin => H2O + Dihydrobiopterin in the cytosol. 4a-hydroxytetrahydrobiopterin hydro-lyase (EC 4.2.1.96), no gene assigned.
- H2O + NAD + Acetylhistone => Protein lysine + Nicotinamide + 2''-O-acetyl-ADP-ribose in the cytosol. nan, no gene assigned.